KBase model GCF_000007565.2: Peptidoglycan biosynthesis
Organism: Pseudomonas putida KT2440
7 reactions and 4 genes.
The model file names no subsystems; reactions are grouped by the subsystem or pathway that their identifiers have in BiGG, VMH, KEGG or MetaCyc, so a group may be only a fragment of its pathway.

1. Undecaprenyl-diphosphate phosphohydrolase, EC 3.6.1.27
   H2O + Bactoprenyl diphosphate → Phosphate + 2 H+ + Undecaprenylphosphate  (cytosol)
   Genes: PP_2862

2. UDPMurAc(oyl-L-Ala-D-gamma-Glu-L-Lys-D-Ala-D-Ala):undecaprenyl-phosphate phospho-N-acetylmuramoyl-pentapeptide-transferase, EC 2.7.8.13
   Undecaprenylphosphate + UDPMurAc(oyl-L-Ala-D-gamma-Glu-L-Lys-D-Ala-D-Ala) ⇌ UMP + MurAc(oyl-L-Ala-D-gamma-Glu-L-Lys-D-Ala-D-Ala)-diphospho- undecaprenol  (cytosol)
   Genes: PP_1334

3. UDP-N-acetylmuramoyl-L-alanyl-gamma-D-glutamyl-meso-2,6-diaminopimeloyl-D-alanyl-D-alanine:undecaprenyl-phosphate phospho-N-acetylmuramoyl-pentapeptide-transferase, EC 2.7.8.13
   Undecaprenylphosphate + UDP-N-acetylmuramoyl-L-alanyl-D-glutamyl-6-carboxy-L-lysyl-D-alanyl- D-alanine ⇌ UMP + Undecaprenyl-diphospho-N-acetylmuramoyl-L-alanyl-D-glutamyl-meso-2-6-diaminopimeloyl-D-alanyl-D-alanine  (cytosol)
   Genes: PP_1334

4. UDP-N-acetyl-D-glucosamine:undecaprenyl-diphospho-N-acetylmuramoyl-L-alanyl-gamma-D-glutamyl-meso-2,6-diaminopimeloyl-D-alanyl-D-alanine 4-beta-N-acetylglucosaminlytransferase, EC 2.4.1.227
   UDP-N-acetylglucosamine + Undecaprenyl-diphospho-N-acetylmuramoyl-L-alanyl-D-glutamyl-meso-2-6-diaminopimeloyl-D-alanyl-D-alanine ⇌ UDP + Undecaprenyl-diphospho-N-acetylmuramoyl--N-acetylglucosamine-L-ala-D-glu-meso-2-6-diaminopimeloyl-D-ala-D-ala  (cytosol)
   Genes: PP_1337

5. Undecaprenyl-diphospho-N-acetylmuramoyl-(N-acetylglucosamine)-, EC 6.3.1.2
   ATP + NH3 + Undecaprenyl-diphospho-N-acetylmuramoyl--N-acetylglucosamine-L-ala-D-glu-meso-2-6-diaminopimeloyl-D-ala-D-ala → ADP + Phosphate + H+ + Undecaprenyl-diphospho-N-acetylmuramoyl-(N-acetylglucosamine)-L-alanyl-D-glutaminyl-meso-2,6-diaminopimeloyl-D-alanyl-D-alanine  (cytosol)
   Genes: PP_5046

6. UDP-N-acetyl-D-glucosamine:N-acetyl-alpha-D-muramyl(oyl-L-Ala-gamma-D-Glu-L-Lys-D-Ala-D-Ala)-diphosphoundecaprenol 4-beta-N-acetylglucosaminlytransferase, EC 2.4.1.227
   UDP-N-acetylglucosamine + MurAc(oyl-L-Ala-D-gamma-Glu-L-Lys-D-Ala-D-Ala)-diphospho- undecaprenol ⇌ UDP + Undecaprenyl-diphospho-N-acetylmuramoyl-(N-acetylglucosamine)-L-alanyl-gamma-D-glutamyl-L-lysyl-D-alanyl-D-alanine  (cytosol)
   Genes: PP_1337

7. Undecaprenyl-diphospho-N-acetylmuramoyl-(N-acetylglucosamine)-L-alanyl-gamma-D-glutamyl-L-lysyl-D-alanyl-D-alanine:ammonia ligase (ADP-forming), EC 6.3.5.-
   ATP + NH3 + Undecaprenyl-diphospho-N-acetylmuramoyl-(N-acetylglucosamine)-L-alanyl-gamma-D-glutamyl-L-lysyl-D-alanyl-D-alanine → ADP + Phosphate + H+ + Undecaprenyl-diphospho-N-acetylmuramoyl-(N-acetylglucosamine)-L-alanyl-D-isoglutaminyl-L-lysyl-D-alanyl-D-alanine  (cytosol)
   Genes: PP_5046

Genes: PP_1337, PP_1334, PP_5046, PP_2862